One subsystem of EMBL GEMs Flavonifractor plautii YL31, a genome-scale metabolic model of Flavonifractor plautii YL31: 5 reactions and 2 genes.
The model file names no subsystems; reactions are grouped by the subsystem or pathway that their identifiers have in BiGG, VMH, KEGG or MetaCyc, so a group may be only a fragment of its pathway.

reaction | equation | compartment | EC | gene rule | PMID
3  nucleotidase  3  AMP | H2O + 3'-AMP → Adenosine + Phosphate | cytosol | 3.1.3.6 | WP_065533795.1 | -
3  nucleotidase  3  UMP | H2O + 3'-UMP → Phosphate + Uridine | cytosol | 3.1.3.6 | WP_065533795.1 | -
3  nucleotidase  3  cMP | H2O + 3'-cmp → Cytidine + Phosphate | cytosol | 3.1.3.6 | WP_065533795.1 | -
3  nucleotidase  guanosine 3  phosphate | H2O + 3'-GMP → Guanosine + Phosphate | cytosol | 3.1.3.6 | WP_065533795.1 | -
Phosphoribosylaminoimidazole synthetase | ATP + 2-(Formamido)-N1-(5-phospho-D-ribosyl)acetamidine → ADP + 5-amino-1-(5-phospho-D-ribosyl)imidazole + H+ + Phosphate | cytosol | 6.3.3.1 | WP_065534630.1 | -

Subsystem: Nucleotides and nucleic acids